superoxide radicals degradation in an organism or community that the file does not name
Subsystem of CG (cumbof/muODE), a genome-scale metabolic model of an organism or community that the file does not name. It holds 4 reactions and 5 genes.

1. hydrogen-peroxide:hydrogen-peroxide oxidoreductase, EC 1.11.1.6, 1.11.1.21
   2 H2O2 → 2 H2O + O2  (cytosol)
   Genes: CP102272_1_10 or CP102272_1_3283 or CP102272_1_3425 or CP102272_1_5157 or CP102272_1_918

2. methanol:hydrogen-peroxide oxidoreductase, EC 1.11.1.6, 1.11.1.21
   H2O2 + Methanol → 2 H2O + Formaldehyde  (cytosol)
   Genes: CP102272_1_10 or CP102272_1_3283 or CP102272_1_3425 or CP102272_1_5157 or CP102272_1_918

3. Hydorogen-peroxide:hydrogen-peroxide oxidoreductase, EC 1.11.1.6, 1.11.1.21
   3 O2 + 2 3-Hydroxyanthranilate → 3 H2O2 + Cinnavalininate  (cytosol)
   Genes: CP102272_1_10 or CP102272_1_3283 or CP102272_1_3425 or CP102272_1_5157 or CP102272_1_918

4. Hydorogen-peroxide:hydrogen-peroxide oxidoreductase, EC 1.11.1.6, 1.11.1.21
   4 O2 + 2 3-Hydroxyanthranilate → 2 H+ + 2 H2O2 + Cinnavalininate + 2 O2-  (cytosol)
   Genes: CP102272_1_10 or CP102272_1_3283 or CP102272_1_3425 or CP102272_1_5157 or CP102272_1_918

Genes: CP102272_1_10, CP102272_1_3283, CP102272_1_3425, CP102272_1_5157, CP102272_1_918